filtered-Reactions.tbl (DriesClose/Validation-PaRMMoSaHN): menaquinol-11 biosynthesis
Organism: an organism or community that the file does not name
3 reactions and 1 gene.

reaction | equation | compartment | EC | gene rule | PMID
rxn04674_c0: rxn04674 | S-Adenosyl-L-methionine + Demethylphylloquinone -> H+ + S-Adenosyl-homocysteine + Vitamin K1 | cytosol | 2.1.1.163 | EABAIN_09005 | -
rxn08130_c0: S-adenosylmethione:2-demthylmenaquinole methyltransferase (menaquinone 8) | S-Adenosyl-L-methionine + 2-Demethylmenaquinol 8 -> H+ + S-Adenosyl-homocysteine + Menaquinol 8 | cytosol | 2.1.1.163 | EABAIN_09005 | -
rxn25456_c0: RXN-9220 | S-Adenosyl-L-methionine + 2-[(2E,6E,10E,14E,18E)-3,7,11,15,19,23-hexamethyltetracosa-2,6,10,14,18,22-hexaen-1-yl]naphthalene-1,4-diol -> H+ + S-Adenosyl-homocysteine + Menaquinol6 | cytosol | 2.1.1.163 | EABAIN_09005 | -